SRR9222124.asm1 (Gibbons-Lab/2021_microbiome_course_data): TCA cycle
Organism: an organism or community that the file does not name
3 reactions and 3 genes.
The model file names no subsystems; reactions are grouped by the subsystem or pathway that their identifiers have in BiGG, VMH, KEGG or MetaCyc, so a group may be only a fragment of its pathway.

- Fumarate + Menaquinol 6 => Menaquinone 6 + Succinate in the cytosol. FRD5 (EC 1.3.99.1), no gene assigned. MetaNetX MNXR99640.
- ATP + Bicarbonate + Pyruvate => ADP + H+ + Oxaloacetate + Phosphate in the cytosol. Pyruvate carboxylase (EC 6.4.1.1), encoded by k79_89_219 or k79_89_220. Rhea 20844, 20845; KEGG R00344; MetaNetX MNXR102391.
- Dihydrolipoamide + Nicotinamide adenine dinucleotide => H+ + Lipoamide + Nicotinamide adenine dinucleotide - reduced in the cytosol. Pyruvate dehydrogenase (dihydrolipoamide dehydrogenase) reversible (EC 1.8.1.4), encoded by k79_57_43. Rhea 33059, 33060; KEGG R01698; MetaNetX MNXR100066.